One subsystem of AGORA2 Haemophilus influenzae PittAA, a genome-scale metabolic model of Haemophilus influenzae PittAA, version 2.01: 41 reactions and 16 genes.
Reactions are grouped by the subsystem they have in other AGORA2 strains.

1. glucosamine-1-phosphate N-acetyltransferase, EC 2.3.1.157
   Acetyl-CoA + D-Glucosamine 1-phosphate => N-Acetyl-D-glucosamine 1-phosphate + CoA + H+  (cytoplasm)
   Genes: 374928.4.1617_5_4.peg

2. glutamine synthetase (uaaAgld), EC 6.3.1.2
   ATP + Ammonium + Undecaprenyl-diphospho-N-acetylmuramoyl-(N-acetylglucosamine)-L-alanyl-D-glutamyl-L-lysyl-D-alanyl-D-alanine => ADP + H+ + phosphate + Undecaprenyl-diphospho-N-acetylmuramoyl-(N-acetylglucosamine)-L-alanyl-D-glutaminyl-L-lysyl-D-alanyl-D-alanine  (cytoplasm)
   Genes: CGSHIAA_RS09130

3. Hexadecanoyl(palmitoyl)-glycerol-3-phosphate O-acyltransferase
   Glycerol 3-phosphate + fa6coa,Iso-C16:0 CoA Isohexadecanoyl-CoA <=> 1-hexadecanoyl-sn-glycerol 3-phosphate + CoA  (cytoplasm)
   Genes: CGSHIAA_RS05440 or (unknown gene and CGSHIAA_RS03955)

4. phosphoglucosamine mutase, EC 5.4.2.10
   D-Glucosamine 1-phosphate <=> D-Glucosamine 6-phosphate  (cytoplasm)
   Genes: 374928.4.930_3.peg or 374928.4.931_3.peg

5. Polyglycerol-phosphate alpha-glucosyltransferase
   Prenol-45n teichoic acid + 45 UDPglucose <=> 45 H+ + Prenol-45n teichoic acid-glucose substituted + 45 UDP  (cytoplasm)
   Genes: CGSHIAA_RS02585

6. Stearoyl-glycerol-3-phosphate O-acyltransferase
   Glycerol 3-phosphate + Stearoyl-CoA (n-C18:0CoA) => 1-octadecanoyl-sn-glycerol 3-phosphate + CoA  (cytoplasm)
   Genes: CGSHIAA_RS05440 or (CGSHIAA_RS03955 and unknown gene)

7. Tetradecanoyl-CoA(myristoyl)-glycerol-3-phosphate O-acyltransferase
   Glycerol 3-phosphate + Tetradecanoyl-CoA (n-C14:0CoA) <=> 1-tetradecanoyl-sn-glycerol 3-phosphate + CoA  (cytoplasm)
   Genes: CGSHIAA_RS05440 or (CGSHIAA_RS03955 and unknown gene)

8. DTDP-4-Dehydrorhamnose 3, 5-Epimerase, EC 5.1.3.13
   dTDP-4-dehydro-6-deoxy-alpha-D-glucose(2-) => dTDP-4-dehydro-6-deoxy-L-mannose(2-)  (cytoplasm)

9. Myristoyl-lipoteichoic acid synthesis n=24 linked glucose substituted
   Myristoyllipoteichoic acid (n=24), linked, unsubstituted + 24 UDPglucose <=> 24 H+ + Myristoyllipoteichoic acid (n=24), linked, glucose substituted + 24 UDP  (cytoplasm)
   Genes: CGSHIAA_RS02585

10. Palmitoyl-lipoteichoic acid synthesis n=24 linked glucose substituted
   Palmitoyllipoteichoic acid (n=24), linked, unsubstituted + 24 UDPglucose <=> 24 H+ + Palmitoyllipoteichoic acid (n=24), linked, glucose substituted + 24 UDP  (cytoplasm)
   Genes: CGSHIAA_RS02585

11. Stearoyl-lipoteichoic acsd synthesis n=24 linked glucose substituted
   Stearoyllipoteichoic acid (n=24), linked, unsubstituted + 24 UDPglucose <=> 24 H+ + Stearoyllipoteichoic acid (n=24), linked, glucose substituted + 24 UDP  (cytoplasm)
   Genes: CGSHIAA_RS02585

12. Anteisopentadecanoyl-lipoteichoic acid synthesis n=24 linked glucose substituted
   Anteisopentadecanoyllipoteichoic acid (n=24), linked, unsubstituted + 24 UDPglucose <=> Anteisopentadecanoyllipoteichoic acid (n=24), linked, glucose substituted + 24 H+ + 24 UDP  (cytoplasm)
   Genes: CGSHIAA_RS02585

13. Anteisoheptadecanoyl-lipoteichoic acid synthesis n=24 linked glucose substituted
   Anteisoheptadecanoyllipoteichoic acid (n=24), linked, unsubstituted + 24 UDPglucose <=> Anteisoheptadecanoyllipoteichoic acid (n=24), linked, glucose substituted + 24 H+ + 24 UDP  (cytoplasm)
   Genes: CGSHIAA_RS02585

14. Isotetradecanoyl-lipoteichoic acid synthesis n=24 linked glucose substituted
   Isotetradecanoyllipoteichoic acid (n=24), linked, unsubstituted + 24 UDPglucose <=> 24 H+ + Isotetradecanoyllipoteichoic acid (n=24), linked, glucose substituted + 24 UDP  (cytoplasm)
   Genes: CGSHIAA_RS02585

15. Isopentadecanoyl-lipoteichoic acid synthesis n=24 linked glucose substituted
   Isopentadecanoyllipoteichoic acid (n=24), linked, unsubstituted + 24 UDPglucose <=> 24 H+ + Isopentadecanoyllipoteichoic acid (n=24), linked, glucose substituted + 24 UDP  (cytoplasm)
   Genes: CGSHIAA_RS02585

16. Isohexadecanoyl-lipoteichoic acid synthesis n=24 linked glucose substituted
   Isohexadecanoyllipoteichoic acid (n=24), linked, unsubstituted + 24 UDPglucose <=> 24 H+ + Isohexadecanoyllipoteichoic acid (n=24), linked, glucose substituted + 24 UDP  (cytoplasm)
   Genes: CGSHIAA_RS02585

17. Isoheptadecanoyl-lipoteichoic acid synthesis n=24 linked glucose substituted
   Isoheptadecanoyllipoteichoic acid (n=24), linked, unsubstituted + 24 UDPglucose <=> 24 H+ + Isoheptadecanoyllipoteichoic acid (n=24), linked, glucose substituted + 24 UDP  (cytoplasm)
   Genes: CGSHIAA_RS02585

18. myristoyl-lipoteichoic acid synthesis (n=24), linked, N-acetylglucosamine substituted, EC 2.7.8.-
   Myristoyllipoteichoic acid (n=24), linked, unsubstituted + 24 UDP-N-acetyl-alpha-D-glucosamine(2-) <=> 24 H+ + Myristoyllipoteichoic acid (n=24), linked, N-acetyl-D-glucosamine + 24 UDP  (cytoplasm)
   Genes: CGSHIAA_RS02680

19. palmitoyl-lipoteichoic acid synthesis (n=24), linked, N-acetylglucosamine substituted, EC 2.7.8.-
   Palmitoyllipoteichoic acid (n=24), linked, unsubstituted + 24 UDP-N-acetyl-alpha-D-glucosamine(2-) <=> 24 H+ + Palmitoyllipoteichoic acid (n=24), linked, N-acetyl-D-glucosamine + 24 UDP  (cytoplasm)
   Genes: CGSHIAA_RS02680

20. stearoyl-lipoteichoic acid synthesis (n=24), linked, N-acetylglucosamine substituted, EC 2.7.8.-
   Stearoyllipoteichoic acid (n=24), linked, unsubstituted + 24 UDP-N-acetyl-alpha-D-glucosamine(2-) <=> 24 H+ + Stearoyllipoteichoic acid (n=24), linked, N-acetyl-D-glucosamine + 24 UDP  (cytoplasm)
   Genes: CGSHIAA_RS02680

21. anteisopentadecanoyl-lipoteichoic acid synthesis (n=24), linked, N-acetylglucosamine substituted, EC 2.7.8.-
   Anteisopentadecanoyllipoteichoic acid (n=24), linked, unsubstituted + 24 UDP-N-acetyl-alpha-D-glucosamine(2-) <=> Anteisopentadecanoyllipoteichoic acid (n=24), linked, N-acetyl-D-glucosamine + 24 H+ + 24 UDP  (cytoplasm)
   Genes: CGSHIAA_RS02680

22. anteisoheptadecanoyl-lipoteichoic acid synthesis (n=24), linked, N-acetylglucosamine substituted, EC 2.7.8.-
   Anteisoheptadecanoyllipoteichoic acid (n=24), linked, unsubstituted + 24 UDP-N-acetyl-alpha-D-glucosamine(2-) <=> Anteisoheptadecanoyllipoteichoic acid (n=24), linked, N-acetyl-D-glucosamine + 24 H+ + 24 UDP  (cytoplasm)
   Genes: CGSHIAA_RS02680

23. isotetradecanoyl-lipoteichoic acid synthesis (n=24), linked, N-acetylglucosamine substituted, EC 2.7.8.-
   Isotetradecanoyllipoteichoic acid (n=24), linked, unsubstituted + 24 UDP-N-acetyl-alpha-D-glucosamine(2-) <=> 24 H+ + Isotetradecanoyllipoteichoic acid (n=24), linked, N-acetyl-D-glucosamine + 24 UDP  (cytoplasm)
   Genes: CGSHIAA_RS02680

24. isopentadecanoyl-lipoteichoic acid synthesis (n=24), linked, N-acetylglucosamine substituted, EC 2.7.8.-
   Isopentadecanoyllipoteichoic acid (n=24), linked, unsubstituted + 24 UDP-N-acetyl-alpha-D-glucosamine(2-) <=> 24 H+ + Isopentadecanoyllipoteichoic acid (n=24), linked, N-acetyl-D-glucosamine + 24 UDP  (cytoplasm)
   Genes: CGSHIAA_RS02680

25. isohexadecanoyl-lipoteichoic acid synthesis (n=24), linked, N-acetylglucosamine substituted, EC 2.7.8.-
   Isohexadecanoyllipoteichoic acid (n=24), linked, unsubstituted + 24 UDP-N-acetyl-alpha-D-glucosamine(2-) <=> 24 H+ + Isohexadecanoyllipoteichoic acid (n=24), linked, N-acetyl-D-glucosamine + 24 UDP  (cytoplasm)
   Genes: CGSHIAA_RS02680

26. isoheptadecanoyl-lipoteichoic acid synthesis (n=24), linked, N-acetylglucosamine substituted, EC 2.7.8.-
   Isoheptadecanoyllipoteichoic acid (n=24), linked, unsubstituted + 24 UDP-N-acetyl-alpha-D-glucosamine(2-) <=> 24 H+ + Isoheptadecanoyllipoteichoic acid (n=24), linked, N-acetyl-D-glucosamine + 24 UDP  (cytoplasm)
   Genes: CGSHIAA_RS02680

27. UDP-N-acetylenolpyruvoylglucosamine reductase, EC 1.1.1.158
   H+ + NADPH + UDP-N-acetyl-3-O-(1-carboxyvinyl)-D-glucosamine => NADP+ + UDP-N-acetylmuramate  (cytoplasm)
   Genes: CGSHIAA_RS03945

28. UDP-N-acetylmuramoyl-L-alanine synthetase, EC 6.3.2.8
   L-alanine + ATP + UDP-N-acetylmuramate => ADP + H+ + phosphate + UDP-N-acetylmuramoyl-L-alanine  (cytoplasm)
   Genes: CGSHIAA_RS01915

29. UDP-N-acetylmuramoyl-L-alanyl-D-glutamate synthetase, EC 6.3.2.9
   ATP + D-Glutamate + UDP-N-acetylmuramoyl-L-alanine => ADP + H+ + phosphate + UDP-N-acetylmuramoyl-L-alanyl-D-glutamate  (cytoplasm)
   Genes: CGSHIAA_RS01930

30. UDP-N-acetylmuramoyl-L-alanyl-D-glutamyl-meso-2,6-diaminopimelate synthetase, EC 6.3.2.13
   meso-2,6-Diaminoheptanedioate + ATP + UDP-N-acetylmuramoyl-L-alanyl-D-glutamate => ADP + H+ + phosphate + UDP-N-acetylmuramoyl-L-alanyl-D-gamma-glutamyl-meso-2,6-diaminopimelate  (cytoplasm)

31. UDP-N-acetylmuramoyl-L-alanyl-D-glutamyl-meso-2,6-diaminopimeloyl-D-alanyl-D-alanine synthetase, EC 6.3.2.15
   D-Alanyl-D-alanine + ATP + UDP-N-acetylmuramoyl-L-alanyl-D-gamma-glutamyl-meso-2,6-diaminopimelate => ADP + H+ + phosphate + UDP-N-acetylmuramoyl-L-alanyl-D-glutamyl-meso-2,6-diaminopimeloyl-D-alanyl-D-alanine  (cytoplasm)

32. phospho-N-acetylmuramoyl-pentapeptide-transferase (meso-2,6-diaminopimelate), EC 2.7.8.13
   Undecaprenyl phosphate + UDP-N-acetylmuramoyl-L-alanyl-D-glutamyl-meso-2,6-diaminopimeloyl-D-alanyl-D-alanine => Undecaprenyl-diphospho-N-acetylmuramoyl-L-alanyl-D-glutamyl-meso-2,6-diaminopimeloyl-D-alanyl-D-alanine + UMP  (cytoplasm)
   Genes: CGSHIAA_RS01935

33. UDP-N-acetylglucosamine-N-acetylmuramyl-(pentapeptide)pyrophosphoryl-undecaprenol N-acetylglucosamine transferase, EC 2.4.1.227
   UDP-N-acetyl-alpha-D-glucosamine(2-) + Undecaprenyl-diphospho-N-acetylmuramoyl-L-alanyl-D-glutamyl-meso-2,6-diaminopimeloyl-D-alanyl-D-alanine => H+ + Undecaprenyl-diphospho-N-acetylmuramoyl-(N-acetylglucosamine)-L-ala-D-glu-meso-2,6-diaminopimeloyl-D-ala-D-ala + UDP  (cytoplasm)
   Genes: CGSHIAA_RS01920

34. glutamine synthetase (uaagmda), EC 6.3.1.2
   ATP + Ammonium + Undecaprenyl-diphospho-N-acetylmuramoyl-(N-acetylglucosamine)-L-ala-D-glu-meso-2,6-diaminopimeloyl-D-ala-D-ala => ADP + H+ + phosphate + Undecaprenyl-diphospho-N-acetylmuramoyl-(N-acetylglucosamine)-L-alanyl-D-glutaminyl-meso-2,6-diaminopimeloyl-D-alanyl-D-alanine  (cytoplasm)
   Genes: CGSHIAA_RS09130

35. Peptidoglycan subunit synthesis
   Peptidoglycan polymer (n-1 subunits) + H+ + Undecaprenyl-diphospho-N-acetylmuramoyl-(N-acetylglucosamine)-L-ala-D-glu-meso-2,6-diaminopimeloyl-D-ala-D-ala => Peptidoglycan polymer (n subunits) + CO2 + Undecaprenyl diphosphate  (cytoplasm)
   Genes: CGSHIAA_RS02710 or CGSHIAA_RS06775

36. undecaprenyl-diphosphatase, EC 3.6.1.27
   H2O + Undecaprenyl diphosphate => H+ + phosphate + Undecaprenyl phosphate  (cytoplasm)

37. UDP-N-acetylglucosamine:undecaprenylphosphate N-acetylglucosamine -1-phosphate transferase, EC 2.7.8.33
   UDP-N-acetyl-alpha-D-glucosamine(2-) + Undecaprenyl phosphate => UMP + Undecaprenyl diphospho N-acetyl-glucosamine  (cytoplasm)
   Genes: CGSHIAA_RS02680

38. phospho-N-acetylmuramoyl-pentapeptide-transferase (gamma-glutamate), EC 2.7.8.13
   UDP-N-acetylmuramoyl-L-alanyl-gamma-D-glutamyl-L-lysyl-D-alanyl-D-alanine + Undecaprenyl phosphate => Undecaprenyl-diphospho-N-acetylmuramoyl-L-alanyl-gamma-D-glutamyl-L-lysyl-D-alanyl-D-alanine + UMP  (cytoplasm)
   Genes: CGSHIAA_RS01935

39. UDP-N-acetylglucosamine-N-acetylmuramyl-(pentapeptide)pyrophosphoryl-undecaprenol N-acetylglucosamine transferase, EC 2.4.1.227
   Undecaprenyl-diphospho-N-acetylmuramoyl-L-alanyl-gamma-D-glutamyl-L-lysyl-D-alanyl-D-alanine + UDP-N-acetyl-alpha-D-glucosamine(2-) => H+ + Undecaprenyl-diphospho-N-acetylmuramoyl-(N-acetylglucosamine)-L-alanyl-gamma-D-glutamyl-L-lysyl-D-alanyl-D-alanine + UDP  (cytoplasm)
   Genes: CGSHIAA_RS01920

40. glutamine synthetase (uaaGgla), EC 6.3.1.2
   ATP + Ammonium + Undecaprenyl-diphospho-N-acetylmuramoyl-(N-acetylglucosamine)-L-alanyl-gamma-D-glutamyl-L-lysyl-D-alanyl-D-alanine => ADP + H+ + phosphate + Undecaprenyl-diphospho-N-acetylmuramoyl-(N-acetylglucosamine)-L-alanyl-D-isoglutaminyl-L-lysyl-D-alanyl-D-alanine  (cytoplasm)
   Genes: CGSHIAA_RS09130

41. Undecaprenyl diphosphate synthase, EC 2.5.1.31
   Farnesyl diphosphate + 8 Isopentenyl diphosphate => 8 Diphosphate + Undecaprenyl diphosphate  (cytoplasm)
   Genes: CGSHIAA_RS08870

Genes: CGSHIAA_RS02680, 374928.4.1617_5_4.peg, CGSHIAA_RS09130, CGSHIAA_RS05440, CGSHIAA_RS03955, CGSHIAA_RS01935, CGSHIAA_RS02710, CGSHIAA_RS06775, 374928.4.930_3.peg, 374928.4.931_3.peg, CGSHIAA_RS02585, CGSHIAA_RS01920, CGSHIAA_RS01930, CGSHIAA_RS01915, CGSHIAA_RS03945, CGSHIAA_RS08870

Subsystem: Cell wall biosynthesis